One subsystem of SRR9220228.asm1 (Gibbons-Lab/2021_microbiome_course_data), a genome-scale metabolic model of an organism or community that the file does not name: 6 reactions and 7 genes.
The model file names no subsystems; reactions are grouped by the subsystem or pathway that their identifiers have in BiGG, VMH, KEGG or MetaCyc, so a group may be only a fragment of its pathway.

1. Deamino-NAD+ nucleotidohydrolase, EC 3.6.1.22, 3.6.1.9
   Deamino-NAD+ + H2O → AMP + 2 H+ + Nicotinate D-ribonucleotide  (cytosol)
   Genes: k141_293_17

2. 5'-nucleotidase, EC 3.1.3.-, 3.1.3.5
   H2O + Nicotinate D-ribonucleotide → Nicotinate D-ribonucleoside + Phosphate  (cytosol)
   Genes: k141_299_80 or k141_372_93 or k141_69_106

3. Nicotinate-mononucleotide adenylyltransferase, EC 6.3.5.1
   ATP + Deamino-NAD+ + L-Glutamine + H2O → AMP + L-Glutamate + H+ + Nicotinamide adenine dinucleotide + Diphosphate  (cytosol)
   Genes: k141_425_36

4. Nicotinamide ribonucleotide phosphohydrolase, EC 3.1.3.-, 3.1.3.5
   H2O + NMN → Phosphate + N Ribosylnicotinamide  (cytosol)
   Genes: k141_299_80 or k141_372_93 or k141_69_106

5. Purine nucleoside phosphorylase, EC 2.4.2.1
   Phosphate + N Ribosylnicotinamide ⇌ H+ + Nicotinamide + Alpha-D-Ribose 1-phosphate  (cytosol)
   Genes: k141_229_178 or k141_412_204

6. Nucleotide phosphatase, EC 2.4.2.1
   H+ + Nicotinate + Alpha-D-Ribose 1-phosphate → Nicotinate D-ribonucleoside + Phosphate  (cytosol)
   Genes: k141_229_178

Genes: k141_293_17, k141_425_36, k141_299_80, k141_372_93, k141_69_106, k141_229_178, k141_412_204

Subsystem: NAD Metabolism